One subsystem of SRR9274985.asm1 (Gibbons-Lab/2021_microbiome_course_data), a genome-scale metabolic model of an organism or community that the file does not name: 5 reactions and 4 genes.
The model file names no subsystems; reactions are grouped by the subsystem or pathway that their identifiers have in BiGG, VMH, KEGG or MetaCyc, so a group may be only a fragment of its pathway.

1. Dihydropyrimidinase (5,6-dihydrouracil), EC 3.5.2.2
   5,6-dihydrouracil + H2O → N-Carbamoyl-beta-alanine + H+  (cytosol)
   Genes: k141_68_2

2. Dihydropyrimidinase (dihydrothymine), EC 3.5.2.2
   5,6-Dihydrothymine + H2O → 3-Ureidoisobutyrate + H+  (cytosol)
   Genes: k141_68_2

3. Beta-ureidopropionase (D-3-amino-isobutanoate forming)
   3-Ureidoisobutyrate + H2O + 2 H+ → D-3-Amino-isobutanoate + CO2 + Ammonium  (cytosol)
   Genes: k141_68_6

4. Dihydrouracil dehydrogenase (NADP), EC 1.3.1.2
   5,6-dihydrouracil + NADP+ ⇌ H+ + NADPH + Uracil  (cytosol)
   Genes: k141_84_15 or (k141_21_54 and k141_84_15)

5. Dihydrothymin dehydrogenase (NADP), EC 1.3.1.2
   5,6-Dihydrothymine + NADP+ ⇌ H+ + NADPH + Thymine  (cytosol)
   Genes: k141_21_54 and k141_84_15

Genes: k141_68_6, k141_68_2, k141_84_15, k141_21_54

Subsystem: Pyrimidine catabolism